Pathway: Degradation of aromatic compounds - Brevibacillus choshinensis
KEGG pathway bchs01220
Organism: Brevibacillus choshinensis (Prokaryotes > Bacteria > Bacilli > Brevibacillus)
Projected from a reference pathway through KEGG orthologs, so not all of it need apply to this organism.
Only part of this genome's gene assignments is listed here.
Class: Pathway map

[Reactions]
2-Hydroxymuconate <=> gamma-Oxalocrotonate (R03966, EC 5.3.2.6). Catalysed by 4-oxalocrotonate tautomerase: JNE38_24130.
gamma-Oxalocrotonate => 2-Hydroxy-2,4-pentadienoate. gamma-Oxalocrotonate <=> 2-Hydroxy-2,4-pentadienoate + CO2 (R02602, EC 4.1.1.77). Catalysed by 2-oxo-3-hexenedioate decarboxylase: JNE38_24125.
2-Hydroxy-5-methyl-cis,cis-muconate <=> 2-Oxo-5-methyl-cis-muconate (R05389, EC 5.3.2.6). Catalysed by 4-oxalocrotonate tautomerase: JNE38_24130.
2-Oxo-5-methyl-cis-muconate => 2-Hydroxy-cis-hex-2,4-dienoate. 2-Oxo-5-methyl-cis-muconate <=> 2-Hydroxy-cis-hex-2,4-dienoate + CO2 (R05374, EC 4.1.1.77). Catalysed by 2-oxo-3-hexenedioate decarboxylase: JNE38_24125.
2-Carboxy-2,5-dihydro-5-oxofuran-2-acetate => 2-Oxo-2,3-dihydrofuran-5-acetate. 2-Carboxy-2,5-dihydro-5-oxofuran-2-acetate <=> 2-Oxo-2,3-dihydrofuran-5-acetate + CO2 (R03470, EC 4.1.1.44). Catalysed by 4-carboxymuconolactone decarboxylase: JNE38_01775, JNE38_03785.
Phenol => 4-Hydroxybenzoate. 4-Hydroxybenzoate <=> Phenol + CO2 (R01238, EC 4.1.1.61). Catalysed by flavin prenyltransferase: JNE38_12755.
1-Hydroxymethylnaphthalene => 1-Naphthaldehyde. 1-Hydroxymethylnaphthalene + NAD+ <=> 1-Naphthaldehyde + NADH + H+ (R06917, EC 1.1.1.1). Catalysed by alcohol dehydrogenase: JNE38_14120; alcohol dehydrogenase, propanol-preferring: JNE38_14120, adhP (JNE38_25010).
(2-Naphthyl)methanol => 2-Naphthaldehyde. (2-Naphthyl)methanol + NAD+ <=> 2-Naphthaldehyde + NADH + H+ (R06927, EC 1.1.1.1). Catalysed by alcohol dehydrogenase: JNE38_14120; alcohol dehydrogenase, propanol-preferring: JNE38_14120, adhP.
